# Metabolic pathways - Cutibacterium equinum (part 2 of 5)
KEGG pathway cequ01100
Organism: Cutibacterium equinum (Prokaryotes > Bacteria > Actinomycetota > Cutibacterium)
Derived from the reference map by orthology, which does not show that the pathway is active here.

## Lipoic acid biosynthesis, plants and bacteria, octanoyl-ACP => dihydrolipoyl-E2/H (module M00881, complete in this genome)
Step 4: [Glycine cleavage system H]-N6-octanoyl-L-lysine <=> Dihydrolipoylprotein. [Glycine cleavage system H]-N6-octanoyl-L-lysine + [Fe-S] cluster scaffold protein carrying a [4Fe-4S]2+ cluster + 2 S-Adenosyl-L-methionine + 2 Reduced [2Fe-2S] ferredoxin + 8 H+ <=> Dihydrolipoylprotein + [Fe-S] cluster scaffold protein + 2 Hydrogen sulfide + 4 Fe2+ + 2 L-Methionine + 2 5'-Deoxyadenosine + 2 Oxidized [2Fe-2S] ferredoxin (R12424, EC 2.8.1.8). Catalysed by lipoyl synthase: lipA.

## Serine biosynthesis, glycerate-3P => serine (module M00020, complete in this genome)
Step 1: 3-Phospho-D-glycerate <=> 3-Phosphonooxypyruvate. 3-Phospho-D-glycerate + NAD+ <=> 3-Phosphonooxypyruvate + NADH + H+ (R01513, EC 1.1.1.95). Catalysed by D-3-phosphoglycerate dehydrogenase / 2-oxoglutarate reductase: serA (O6R08_05780).
Step 2: 3-Phosphonooxypyruvate <=> O-Phospho-L-serine. O-Phospho-L-serine + 2-Oxoglutarate <=> 3-Phosphonooxypyruvate + L-Glutamate (R04173, EC 2.6.1.52). Catalysed by phosphoserine aminotransferase: serC (O6R08_02110).
Step 3: O-Phospho-L-serine <=> L-Serine. O-Phospho-L-serine + H2O <=> L-Serine + Orthophosphate (R00582, EC 3.1.3.3). Catalysed by phosphoserine phosphatase: serB (O6R08_09395).

## C10-C20 isoprenoid biosynthesis, bacteria (module M00364, complete in this genome)
Step 1: Dimethylallyl diphosphate + Isopentenyl diphosphate <=> Geranyl diphosphate. Dimethylallyl diphosphate + Isopentenyl diphosphate <=> Diphosphate + Geranyl diphosphate (R01658, EC 2.5.1.1). Catalysed by geranylgeranyl diphosphate synthase, type I: O6R08_03370.
Step 2: Geranyl diphosphate + Isopentenyl diphosphate <=> trans,trans-Farnesyl diphosphate. Geranyl diphosphate + Isopentenyl diphosphate <=> Diphosphate + trans,trans-Farnesyl diphosphate (R02003, EC 2.5.1.10). Catalysed by geranylgeranyl diphosphate synthase, type I: O6R08_03370.
Step 3: trans,trans-Farnesyl diphosphate + Isopentenyl diphosphate <=> Geranylgeranyl diphosphate. trans,trans-Farnesyl diphosphate + Isopentenyl diphosphate <=> Diphosphate + Geranylgeranyl diphosphate (R02061, EC 2.5.1.29). Catalysed by geranylgeranyl diphosphate synthase, type I: O6R08_03370.

## Proline biosynthesis, glutamate => proline (module M00015, complete in this genome)
Step 1: L-Glutamate <=> L-Glutamyl 5-phosphate. ATP + L-Glutamate <=> ADP + L-Glutamyl 5-phosphate (R00239, EC 2.7.2.11). Catalysed by glutamate 5-kinase: proB (O6R08_03805).
Step 2: L-Glutamyl 5-phosphate <=> L-Glutamate 5-semialdehyde. L-Glutamate 5-semialdehyde + Orthophosphate + NADP+ <=> L-Glutamyl 5-phosphate + NADPH + H+ (R03313, EC 1.2.1.41). Catalysed by glutamate-5-semialdehyde dehydrogenase: O6R08_03810.
Step 3: L-Glutamate 5-semialdehyde <=> (S)-1-Pyrroline-5-carboxylate. L-Glutamate 5-semialdehyde <=> (S)-1-Pyrroline-5-carboxylate + H2O (R03314). Non-enzymatic.
Step 4: (S)-1-Pyrroline-5-carboxylate <=> L-Proline. L-Proline + NADP+ <=> (S)-1-Pyrroline-5-carboxylate + NADPH + H+ (R01251, EC 1.5.1.2). Catalysed by pyrroline-5-carboxylate reductase: proC (O6R08_01420).

## Arginine biosynthesis, ornithine => arginine (module M00844, complete in this genome)
Step 1: Carbamoyl phosphate + L-Ornithine <=> L-Citrulline. Carbamoyl phosphate + L-Ornithine <=> Orthophosphate + L-Citrulline (R01398, EC 2.1.3.3). Catalysed by ornithine carbamoyltransferase: O6R08_09840.
Step 2: L-Citrulline + L-Aspartate <=> N-(L-Arginino)succinate. ATP + L-Citrulline + L-Aspartate <=> AMP + Diphosphate + N-(L-Arginino)succinate (R01954, EC 6.3.4.5). Catalysed by argininosuccinate synthase: argG (O6R08_10485).
Step 3: N-(L-Arginino)succinate <=> L-Arginine + Fumarate. N-(L-Arginino)succinate <=> Fumarate + L-Arginine (R01086, EC 4.3.2.1). Catalysed by argininosuccinate lyase: argH (O6R08_06055).

## GDP-Man biosynthesis, Fru-6P => GDP-Man (module M01000, complete in this genome)
Step 1: D-Fructose 6-phosphate <=> D-Mannose 6-phosphate. D-Mannose 6-phosphate <=> D-Fructose 6-phosphate (R00772, EC 5.3.1.8). Catalysed by mannose-6-phosphate isomerase: manA (O6R08_01965), manA (O6R08_11235).
Step 2: D-Mannose 6-phosphate <=> D-Mannose 1-phosphate (R01818, EC 5.4.2.8). Catalysed by phosphomannomutase: O6R08_07830.
Step 3: D-Mannose 1-phosphate <=> GDP-mannose. GTP + D-Mannose 1-phosphate <=> Diphosphate + GDP-mannose (R00885, EC 2.7.7.13). Catalysed by mannose-1-phosphate guanylyltransferase: O6R08_07640.

## Cysteine biosynthesis, serine => cysteine (module M00021, complete in this genome)
Step 1: L-Serine <=> O-Acetyl-L-serine. L-Serine + Acetyl-CoA <=> O-Acetyl-L-serine + CoA (R00586, EC 2.3.1.30). Catalysed by serine O-acetyltransferase: cysE (O6R08_08025).
Step 2: O-Acetyl-L-serine + Hydrogen sulfide <=> L-Cysteine. O-Acetyl-L-serine + Hydrogen sulfide <=> L-Cysteine + Acetate (R00897, EC 2.5.1.47). Catalysed by cysteine synthase: cysK (O6R08_04310).

## Glycogen degradation, glycogen => glucose-6P (module M00855, complete in this genome)
Step 1: Starch <=> D-Glucose 1-phosphate. Starch + Orthophosphate <=> Amylose + D-Glucose 1-phosphate (R02111, EC 2.4.1.1). Catalysed by glycogen phosphorylase: O6R08_00250; 4-alpha-glucanotransferase: malQ (O6R08_07575); glycogen debranching enzyme: glgX (O6R08_05040).
Step 2: D-Glucose 1-phosphate <=> D-Glucose 6-phosphate (R08639, EC 5.4.2.2). Catalysed by phosphoglucomutase: pgm.

## Proline degradation, proline => glutamate (module M00970, complete in this genome)
Step 1: L-Proline <=> (S)-1-Pyrroline-5-carboxylate. L-Proline + Quinone <=> (S)-1-Pyrroline-5-carboxylate + Hydroquinone (R01253, EC 1.5.5.2). Catalysed by proline dehydrogenase: O6R08_01405; RHH-type transcriptional regulator, proline utilization regulon repressor / proline dehydrogenase / delta 1-pyrroline-5-carboxylate dehydrogenase: O6R08_02870.
Step 2: (S)-1-Pyrroline-5-carboxylate <=> L-Glutamate 5-semialdehyde. L-Glutamate 5-semialdehyde <=> (S)-1-Pyrroline-5-carboxylate + H2O (R03314). Non-enzymatic.
Step 3: L-Glutamate 5-semialdehyde <=> L-Glutamate. L-Glutamate 5-semialdehyde + NADP+ + H2O <=> L-Glutamate + NADPH + H+ (R13148, EC 1.2.1.88). Catalysed by RHH-type transcriptional regulator, proline utilization regulon repressor / proline dehydrogenase / delta 1-pyrroline-5-carboxylate dehydrogenase: O6R08_02870.

## Tetrahydrofolate biosynthesis, GTP => THF (module M00126, partly present)
Step 1: GTP <=> Formamidopyrimidine nucleoside triphosphate. GTP + H2O <=> Formamidopyrimidine nucleoside triphosphate (R00428, EC 3.5.4.16). Catalysed by GTP cyclohydrolase IA: folE (O6R08_01195).
Step 2: Formamidopyrimidine nucleoside triphosphate <=> 2,5-Diaminopyrimidine nucleoside triphosphate. Formamidopyrimidine nucleoside triphosphate + H2O <=> 2,5-Diaminopyrimidine nucleoside triphosphate + Formate (R05046, EC 3.5.4.16). Catalysed by GTP cyclohydrolase IA: folE.
Step 3: 2,5-Diaminopyrimidine nucleoside triphosphate <=> 2,5-Diamino-6-(5'-triphosphoryl-3',4'-trihydroxy-2'-oxopentyl)-amino-4-oxopyrimidine (R05048, EC 3.5.4.16). Catalysed by GTP cyclohydrolase IA: folE.
Step 4: 2,5-Diamino-6-(5'-triphosphoryl-3',4'-trihydroxy-2'-oxopentyl)-amino-4-oxopyrimidine <=> 7,8-Dihydroneopterin 3'-triphosphate. 7,8-Dihydroneopterin 3'-triphosphate + H2O <=> 2,5-Diamino-6-(5'-triphosphoryl-3',4'-trihydroxy-2'-oxopentyl)-amino-4-oxopyrimidine (R04639, EC 3.5.4.16). Catalysed by GTP cyclohydrolase IA: folE.
Step 5: 7,8-Dihydroneopterin 3'-triphosphate <=> Dihydroneopterin phosphate. Reaction R04638. No gene is listed for this step.
Step 6: Dihydroneopterin phosphate <=> 7,8-Dihydroneopterin. Reaction R04621. No gene is listed for this step.
Step 7: 7,8-Dihydroneopterin <=> 6-(Hydroxymethyl)-7,8-dihydropterin. 7,8-Dihydroneopterin <=> Glycolaldehyde + 6-(Hydroxymethyl)-7,8-dihydropterin (R03504, EC 4.1.2.25). Catalysed by 7,8-dihydroneopterin aldolase/epimerase/oxygenase: folB (O6R08_01215).
Step 8: 6-(Hydroxymethyl)-7,8-dihydropterin <=> 6-Hydroxymethyl-7,8-dihydropterin diphosphate. ATP + 6-(Hydroxymethyl)-7,8-dihydropterin <=> AMP + 6-Hydroxymethyl-7,8-dihydropterin diphosphate (R03503, EC 2.7.6.3). Catalysed by 2-amino-4-hydroxy-6-hydroxymethyldihydropteridine diphosphokinase: folK (O6R08_01220).
Step 9: From the product of step 7: 6-(Hydroxymethyl)-7,8-dihydropterin <=> Dihydropteroate. 6-(Hydroxymethyl)-7,8-dihydropterin + 4-Aminobenzoate <=> Dihydropteroate + H2O (R03066, EC 2.5.1.15). Catalysed by dihydropteroate synthase: folP (O6R08_01210).
Step 10: From the product of step 8: 6-Hydroxymethyl-7,8-dihydropterin diphosphate <=> Dihydropteroate. 6-Hydroxymethyl-7,8-dihydropterin diphosphate + 4-Aminobenzoate <=> Diphosphate + Dihydropteroate (R03067, EC 2.5.1.15). Catalysed by dihydropteroate synthase: folP.
Step 11: Dihydropteroate <=> Dihydrofolate. ATP + Dihydropteroate + L-Glutamate <=> ADP + Orthophosphate + Dihydrofolate (R02237, EC 6.3.2.12, 6.3.2.17). Catalysed by dihydrofolate synthase / folylpolyglutamate synthase: O6R08_03745.
Step 12: Dihydrofolate <=> Tetrahydrofolate. Tetrahydrofolate + NAD+ <=> Dihydrofolate + NADH + H+ (R00936, EC 1.5.1.3). Catalysed by dihydrofolate reductase: O6R08_07530. Alternatively: Tetrahydrofolate + NADP+ <=> Dihydrofolate + NADPH + H+ (R00939, EC 1.5.1.3). Catalysed by dihydrofolate reductase: O6R08_07530.

## Cobalamin biosynthesis, anaerobic, uroporphyrinogen III => sirohydrochlorin => cobyrinate a,c-diamide (module M00924, partly present)
Step 1: Uroporphyrinogen III <=> Precorrin 2. 2 S-Adenosyl-L-methionine + Uroporphyrinogen III <=> 2 S-Adenosyl-L-homocysteine + Precorrin 2 (R03194, EC 2.1.1.107). Catalysed by uroporphyrin-III C-methyltransferase: cobA (O6R08_01930); uroporphyrinogen III methyltransferase / synthase: O6R08_01435.
Step 2: Precorrin 2 <=> Sirohydrochlorin. Reaction R03947. No gene is listed for this step.
Step 3: Sirohydrochlorin <=> Cobalt-sirohydrochlorin. Sirohydrochlorin + Cobalt ion <=> Cobalt-sirohydrochlorin + 2 H+ (R05807, EC 4.99.1.3). Catalysed by sirohydrochlorin cobaltochelatase: O6R08_01880.
Step 4: Cobalt-sirohydrochlorin <=> Cobalt-factor III. Cobalt-sirohydrochlorin + S-Adenosyl-L-methionine <=> Cobalt-factor III + S-Adenosyl-L-homocysteine (R05808, EC 2.1.1.151). Catalysed by precorrin-2/cobalt-factor-2 C20-methyltransferase: cobI (O6R08_01865).
Step 5: Cobalt-factor III <=> Cobalt-precorrin 4. S-Adenosyl-L-methionine + Cobalt-factor III + Reduced acceptor <=> S-Adenosyl-L-homocysteine + Cobalt-precorrin 4 + Acceptor (R11580, EC 2.1.1.272). Catalysed by cobalt-precorrin 5A hydrolase / cobalt-factor III methyltransferase / precorrin-3B C17-methyltransferase: cobJ (O6R08_01875).
Step 6: Cobalt-precorrin 4 <=> Cobalt-precorrin 5A. Cobalt-precorrin 4 + S-Adenosyl-L-methionine <=> Cobalt-precorrin 5A + S-Adenosyl-L-homocysteine (R05810, EC 2.1.1.271). Catalysed by precorrin-4/cobalt-precorrin-4 C11-methyltransferase: cobM (O6R08_01870).
Step 7: Cobalt-precorrin 5A <=> Cobalt-precorrin 5B. Cobalt-precorrin 5A + H2O <=> Cobalt-precorrin 5B + Acetaldehyde (R07772, EC 3.7.1.12). Catalysed by cobalt-precorrin 5A hydrolase / cobalt-factor III methyltransferase / precorrin-3B C17-methyltransferase: cobJ.
Step 8: Cobalt-precorrin 5B <=> Cobalt-precorrin 6. Reaction R07773. No gene is listed for this step.
Step 9: Cobalt-precorrin 6 <=> Cobalt-dihydro-precorrin 6. Cobalt-precorrin 6 + NADH + H+ <=> Cobalt-dihydro-precorrin 6 + NAD+ (R05812, EC 1.3.1.106). Catalysed by precorrin-6A/cobalt-precorrin-6A reductase: O6R08_01935.
Step 10: Cobalt-dihydro-precorrin 6 <=> Cobalt-precorrin 7. Cobalt-dihydro-precorrin 6 + S-Adenosyl-L-methionine <=> Cobalt-precorrin 7 + S-Adenosyl-L-homocysteine + CO2 (R07774, EC 2.1.1.196). Catalysed by precorrin-6B C5,15-methyltransferase / cobalt-precorrin-6B C5,C15-methyltransferase: cbiT (O6R08_01915).
Step 11: Cobalt-precorrin 7 <=> Cobalt-precorrin 8. Cobalt-precorrin 7 + S-Adenosyl-L-methionine <=> Cobalt-precorrin 8 + S-Adenosyl-L-homocysteine (R07775, EC 2.1.1.289). Catalysed by precorrin-6B C5,15-methyltransferase / cobalt-precorrin-6B C5,C15-methyltransferase: cbiT.
Step 12: Cobalt-precorrin 8 <=> Cobyrinate (R05814, EC 5.4.99.60). Catalysed by precorrin-8X/cobalt-precorrin-8 methylmutase: O6R08_01890.
Step 13: Cobyrinate <=> Cob(II)yrinate a,c diamide. Cobyrinate + 2 L-Glutamine + 2 ATP + 2 H2O <=> Cob(II)yrinate a,c diamide + 2 L-Glutamate + 2 ADP + 2 Orthophosphate (R05815, EC 6.3.5.11). Catalysed by cobyrinic acid a,c-diamide synthase: O6R08_01925.

## Cobalamin biosynthesis, aerobic, uroporphyrinogen III => precorrin 2 => cobyrinate a,c-diamide (module M00925, partly present)
Step 1: Uroporphyrinogen III <=> Precorrin 2. Reaction R03194 (cobA, O6R08_01435), as in step 1 of module M00924.
Step 2: Precorrin 2 <=> Precorrin 3A. S-Adenosyl-L-methionine + Precorrin 2 <=> S-Adenosyl-L-homocysteine + Precorrin 3A + H+ (R03948, EC 2.1.1.130). Catalysed by precorrin-2/cobalt-factor-2 C20-methyltransferase: cobI.
Step 3: Precorrin 3A <=> Precorrin 3B. Reaction R05217. No gene is listed for this step.
Step 4: Precorrin 3B <=> Precorrin 4. S-Adenosyl-L-methionine + Precorrin 3B <=> S-Adenosyl-L-homocysteine + Precorrin 4 (R05180, EC 2.1.1.131). Catalysed by cobalt-precorrin 5A hydrolase / cobalt-factor III methyltransferase / precorrin-3B C17-methyltransferase: cobJ.
Step 5: Precorrin 4 <=> Precorrin 5. S-Adenosyl-L-methionine + Precorrin 4 <=> S-Adenosyl-L-homocysteine + Precorrin 5 (R05181, EC 2.1.1.133). Catalysed by precorrin-4/cobalt-precorrin-4 C11-methyltransferase: cobM.
Step 6: Precorrin 5 <=> Precorrin 6X. Precorrin 6X + Acetate + S-Adenosyl-L-homocysteine <=> Precorrin 5 + S-Adenosyl-L-methionine + H2O (R05219, EC 2.1.1.152). Catalysed by precorrin-6A synthase: cobF (O6R08_08795).
Step 7: Precorrin 6X <=> Precorrin 6Y. Precorrin 6Y + NADP+ <=> Precorrin 6X + NADPH + H+ (R05150, EC 1.3.1.54). Catalysed by precorrin-6A/cobalt-precorrin-6A reductase: O6R08_01935.
Step 8: Precorrin 6Y <=> Precorrin 8X. 2 S-Adenosyl-L-methionine + Precorrin 6Y <=> 2 S-Adenosyl-L-homocysteine + Precorrin 8X + CO2 (R05149, EC 2.1.1.132). Catalysed by precorrin-6B C5,15-methyltransferase / cobalt-precorrin-6B C5,C15-methyltransferase: cbiT.
Step 9: Precorrin 8X <=> Hydrogenobyrinate (R05177, EC 5.4.99.61). Catalysed by precorrin-8X/cobalt-precorrin-8 methylmutase: O6R08_01890.
Step 10: Hydrogenobyrinate <=> Hydrogenobyrinate a,c diamide. Hydrogenobyrinate + 2 L-Glutamine + 2 ATP + 2 H2O <=> Hydrogenobyrinate a,c diamide + 2 Orthophosphate + 2 L-Glutamate + 2 ADP (R05224, EC 6.3.5.9). Catalysed by cobyrinic acid a,c-diamide synthase: O6R08_01925.
Step 11: Hydrogenobyrinate a,c diamide <=> Cob(II)yrinate a,c diamide. Hydrogenobyrinate a,c diamide + Cobalt ion + ATP + H2O <=> Cob(II)yrinate a,c diamide + Orthophosphate + ADP + H+ (R05227, EC 6.6.1.2). Catalysed by cobaltochelatase CobN: cobN (O6R08_00315).

## Lysine biosynthesis, succinyl-DAP pathway, aspartate => lysine (module M00016, partly present)
Step 1: L-Aspartate <=> 4-Phospho-L-aspartate. Reaction R00480 (O6R08_10085), as in step 1 of module M00018.
Step 2: 4-Phospho-L-aspartate <=> L-Aspartate 4-semialdehyde. Reaction R02291 (O6R08_01415), as in step 2 of module M00018.
Step 3: L-Aspartate 4-semialdehyde <=> (2S,4S)-4-Hydroxy-2,3,4,5-tetrahydrodipicolinate. L-Aspartate 4-semialdehyde + Pyruvate <=> (2S,4S)-4-Hydroxy-2,3,4,5-tetrahydrodipicolinate + H2O (R10147, EC 4.3.3.7). Catalysed by 4-hydroxy-tetrahydrodipicolinate synthase: dapA (O6R08_02950), O6R08_09150.
Step 4: (2S,4S)-4-Hydroxy-2,3,4,5-tetrahydrodipicolinate <=> 2,3,4,5-Tetrahydrodipicolinate. 2,3,4,5-Tetrahydrodipicolinate + NAD+ + H2O <=> (2S,4S)-4-Hydroxy-2,3,4,5-tetrahydrodipicolinate + NADH + H+ (R04198, EC 1.17.1.8). Catalysed by 4-hydroxy-tetrahydrodipicolinate reductase: dapB (O6R08_06735). Alternatively: 2,3,4,5-Tetrahydrodipicolinate + NADP+ + H2O <=> (2S,4S)-4-Hydroxy-2,3,4,5-tetrahydrodipicolinate + NADPH + H+ (R04199, EC 1.17.1.8). Catalysed by 4-hydroxy-tetrahydrodipicolinate reductase: dapB.
Step 5: 2,3,4,5-Tetrahydrodipicolinate <=> N-Succinyl-2-L-amino-6-oxoheptanedioate. Succinyl-CoA + 2,3,4,5-Tetrahydrodipicolinate + H2O <=> CoA + N-Succinyl-2-L-amino-6-oxoheptanedioate (R04365, EC 2.3.1.117). Catalysed by 2,3,4,5-tetrahydropyridine-2,6-dicarboxylate N-succinyltransferase: dapD (O6R08_02905).
Step 6: N-Succinyl-2-L-amino-6-oxoheptanedioate <=> N-Succinyl-LL-2,6-diaminoheptanedioate. Reaction R04475. No gene is listed for this step.
Step 7: N-Succinyl-LL-2,6-diaminoheptanedioate <=> LL-2,6-Diaminoheptanedioate. N-Succinyl-LL-2,6-diaminoheptanedioate + H2O <=> Succinate + LL-2,6-Diaminoheptanedioate (R02734, EC 3.5.1.18). Catalysed by succinyl-diaminopimelate desuccinylase: dapE (O6R08_02920).
Step 8: LL-2,6-Diaminoheptanedioate <=> meso-2,6-Diaminoheptanedioate (R02735, EC 5.1.1.7). Catalysed by diaminopimelate epimerase: dapF (O6R08_04575).
Step 9: meso-2,6-Diaminoheptanedioate <=> L-Lysine. meso-2,6-Diaminoheptanedioate <=> L-Lysine + CO2 (R00451, EC 4.1.1.20). Catalysed by diaminopimelate decarboxylase: lysA (O6R08_05695).

## Heme biosynthesis, plants and bacteria, glutamate => heme (module M00121, partly present)
Step 1: L-Glutamate <=> L-Glutamyl-tRNA(Glu). tRNA(Glu) + L-Glutamate + ATP <=> L-Glutamyl-tRNA(Glu) + Diphosphate + AMP (R05578, EC 6.1.1.17). Catalysed by glutamyl-tRNA synthetase: gluQRS (O6R08_06240), gltX (O6R08_08525).
Step 2: L-Glutamyl-tRNA(Glu) <=> (S)-4-Amino-5-oxopentanoate. L-Glutamyl-tRNA(Glu) + NADPH + H+ <=> (S)-4-Amino-5-oxopentanoate + tRNA(Glu) + NADP+ (R04109, EC 1.2.1.70). Catalysed by glutamyl-tRNA reductase: O6R08_01370.
Step 3: (S)-4-Amino-5-oxopentanoate <=> 5-Aminolevulinate. 5-Aminolevulinate <=> (S)-4-Amino-5-oxopentanoate (R02272, EC 5.4.3.8). Catalysed by glutamate-1-semialdehyde 2,1-aminomutase: hemL (O6R08_01340).
Step 4: 5-Aminolevulinate <=> Porphobilinogen. 2 5-Aminolevulinate <=> Porphobilinogen + 2 H2O (R00036, EC 4.2.1.24). Catalysed by porphobilinogen synthase: hemB (O6R08_01345).
Step 5: Porphobilinogen <=> Hydroxymethylbilane. 4 Porphobilinogen + H2O <=> Hydroxymethylbilane + 4 Ammonia (R00084, EC 2.5.1.61). Catalysed by hydroxymethylbilane synthase: hemC (O6R08_01355).
Step 6: Hydroxymethylbilane <=> Uroporphyrinogen III. Hydroxymethylbilane <=> Uroporphyrinogen III + H2O (R03165, EC 4.2.1.75). Catalysed by uroporphyrinogen-III synthase: O6R08_01350; uroporphyrinogen III methyltransferase / synthase: O6R08_01435.
Step 7: Uroporphyrinogen III <=> Coproporphyrinogen III. Uroporphyrinogen III <=> Coproporphyrinogen III + 4 CO2 (R03197, EC 4.1.1.37). Catalysed by uroporphyrinogen decarboxylase: hemE (O6R08_01365).
Step 8: Coproporphyrinogen III <=> Protoporphyrinogen IX. Reaction R03220 or R06895. No gene is listed for this step.
Step 9: Protoporphyrinogen IX <=> Protoporphyrin. Protoporphyrinogen IX + 3 Oxygen <=> Protoporphyrin + 3 Hydrogen peroxide (R03222, EC 1.3.3.4). Catalysed by protoporphyrinogen/coproporphyrinogen III oxidase: O6R08_01360, hemG (O6R08_09700).
Step 10: Protoporphyrin <=> Heme. Protoporphyrin + Fe2+ <=> Heme + 2 H+ (R00310, EC 4.98.1.1). Catalysed by protoporphyrin/coproporphyrin ferrochelatase: O6R08_01375.

## Riboflavin biosynthesis, plants and bacteria, GTP => riboflavin/FMN/FAD (module M00125, partly present)
Step 1: GTP <=> 2,5-Diamino-6-(5-phospho-D-ribosylamino)pyrimidin-4(3H)-one. GTP + 4 H2O <=> Formate + 2,5-Diamino-6-(5-phospho-D-ribosylamino)pyrimidin-4(3H)-one + 2 Orthophosphate (R00425, EC 3.5.4.25). Catalysed by 3,4-dihydroxy 2-butanone 4-phosphate synthase / GTP cyclohydrolase II: ribB (O6R08_07955).
Step 2: 2,5-Diamino-6-(5-phospho-D-ribosylamino)pyrimidin-4(3H)-one <=> 5-Amino-6-(5'-phosphoribosylamino)uracil. 2,5-Diamino-6-(5-phospho-D-ribosylamino)pyrimidin-4(3H)-one + H2O <=> 5-Amino-6-(5'-phosphoribosylamino)uracil + Ammonia (R03459, EC 3.5.4.26). Catalysed by diaminohydroxyphosphoribosylaminopyrimidine deaminase / 5-amino-6-(5-phosphoribosylamino)uracil reductase: ribD (O6R08_07965).
Step 3: 5-Amino-6-(5'-phosphoribosylamino)uracil <=> 5-Amino-6-(5'-phospho-D-ribitylamino)uracil. 5-Amino-6-(5'-phospho-D-ribitylamino)uracil + NADP+ <=> 5-Amino-6-(5'-phosphoribosylamino)uracil + NADPH + H+ (R03458, EC 1.1.1.193). Catalysed by diaminohydroxyphosphoribosylaminopyrimidine deaminase / 5-amino-6-(5-phosphoribosylamino)uracil reductase: ribD.
Step 4: 5-Amino-6-(5'-phospho-D-ribitylamino)uracil <=> 5-Amino-6-(1-D-ribitylamino)uracil. Reaction R07280. No gene is listed for this step.
Step 5: New starting compound: D-Ribulose 5-phosphate <=> L-3,4-Dihydroxybutan-2-one 4-phosphate. D-Ribulose 5-phosphate <=> L-3,4-Dihydroxybutan-2-one 4-phosphate + Formate (R07281, EC 4.1.99.12). Catalysed by 3,4-dihydroxy 2-butanone 4-phosphate synthase / GTP cyclohydrolase II: ribB.
Step 6: 5-Amino-6-(1-D-ribitylamino)uracil + L-3,4-Dihydroxybutan-2-one 4-phosphate <=> 6,7-Dimethyl-8-(D-ribityl)lumazine. 5-Amino-6-(1-D-ribitylamino)uracil + L-3,4-Dihydroxybutan-2-one 4-phosphate <=> 6,7-Dimethyl-8-(D-ribityl)lumazine + 2 H2O + Orthophosphate (R04457, EC 2.5.1.78). Catalysed by 6,7-dimethyl-8-ribityllumazine synthase: ribH (O6R08_07950).
Step 7: 6,7-Dimethyl-8-(D-ribityl)lumazine <=> Riboflavin. 2 6,7-Dimethyl-8-(D-ribityl)lumazine <=> Riboflavin + 5-Amino-6-(1-D-ribitylamino)uracil (R00066, EC 2.5.1.9). Catalysed by riboflavin synthase: O6R08_07960.
Step 8: Riboflavin <=> FMN. ATP + Riboflavin <=> ADP + FMN (R00549, EC 2.7.1.26). Catalysed by riboflavin kinase / FMN adenylyltransferase: O6R08_06750; riboflavin kinase / FMN hydrolase: O6R08_00175.
Step 9: FMN <=> FAD. ATP + FMN <=> Diphosphate + FAD (R00161, EC 2.7.7.2). Catalysed by riboflavin kinase / FMN adenylyltransferase: O6R08_06750.

## Deoxyribonucleotide biosynthesis, ADP/GDP/CDP/UDP => dATP/dGTP/dCTP/dUTP (module M00053, partly present)
Step 1: ADP <=> dADP. dADP + Thioredoxin disulfide + H2O <=> Thioredoxin + ADP (R02017, EC 1.17.4.1). Catalysed by ribonucleoside-diphosphate reductase alpha chain: O6R08_04605.
Step 2: dADP <=> dATP. ATP + dADP <=> ADP + dATP (R01137, EC 2.7.4.6). Catalysed by nucleoside-diphosphate kinase: ndk.
Step 3: New starting compound: GDP <=> dGDP. dGDP + Thioredoxin disulfide + H2O <=> GDP + Thioredoxin (R02019, EC 1.17.4.1). Catalysed by ribonucleoside-diphosphate reductase alpha chain: O6R08_04605.
Step 4: dGDP <=> dGTP. ATP + dGDP <=> ADP + dGTP (R01857, EC 2.7.4.6). Catalysed by nucleoside-diphosphate kinase: ndk.
Step 5: New starting compound: CDP <=> dCDP. dCDP + Thioredoxin disulfide + H2O <=> Thioredoxin + CDP (R02024, EC 1.17.4.1). Catalysed by ribonucleoside-diphosphate reductase alpha chain: O6R08_04605.
Step 6: dCDP <=> dCTP. ATP + dCDP <=> ADP + dCTP (R02326, EC 2.7.4.6). Catalysed by nucleoside-diphosphate kinase: ndk.
Step 7: New starting compound: UDP <=> dUDP. dUDP + Thioredoxin disulfide + H2O <=> Thioredoxin + UDP (R02018, EC 1.17.4.1). Catalysed by ribonucleoside-diphosphate reductase alpha chain: O6R08_04605.
Step 8: dUDP <=> dUTP. ATP + dUDP <=> ADP + dUTP (R02331, EC 2.7.4.6). Catalysed by nucleoside-diphosphate kinase: ndk.

## Heme biosynthesis, bacteria, glutamyl-tRNA => coproporphyrin III => heme (module M00926, partly present)
Step 1: L-Glutamyl-tRNA(Glu) <=> (S)-4-Amino-5-oxopentanoate. Reaction R04109 (O6R08_01370), as in step 2 of module M00121.
Step 2: (S)-4-Amino-5-oxopentanoate <=> 5-Aminolevulinate. Reaction R02272 (hemL), as in step 3 of module M00121.
Step 3: 5-Aminolevulinate <=> Porphobilinogen. Reaction R00036 (hemB), as in step 4 of module M00121.
Step 4: Porphobilinogen <=> Hydroxymethylbilane. Reaction R00084 (hemC), as in step 5 of module M00121.
Step 5: Hydroxymethylbilane <=> Uroporphyrinogen III. Reaction R03165 (O6R08_01350, O6R08_01435), as in step 6 of module M00121.
Step 6: Uroporphyrinogen III <=> Coproporphyrinogen III. Reaction R03197 (hemE), as in step 7 of module M00121.
Step 7: Coproporphyrinogen III <=> Coproporphyrin III. Coproporphyrinogen III + 3 Oxygen <=> Coproporphyrin III + 3 Hydrogen peroxide (R04178, EC 1.3.3.15). Catalysed by protoporphyrinogen/coproporphyrinogen III oxidase: O6R08_01360, hemG.
Step 8: Coproporphyrin III <=> Fe-coproporphyrin III. Fe-coproporphyrin III + 2 H+ <=> Coproporphyrin III + Fe2+ (R11329, EC 4.99.1.9). Catalysed by protoporphyrin/coproporphyrin ferrochelatase: O6R08_01375.
Step 9: Fe-coproporphyrin III <=> Heme. Reaction R11522. No gene is listed for this step.

## Valine/isoleucine biosynthesis, pyruvate => valine / 2-oxobutanoate => isoleucine (module M00019, partly present)
Step 1: Pyruvate <=> (S)-2-Acetolactate. Reaction R00226. No gene is listed for this step.
Step 2: (S)-2-Acetolactate <=> 3-Hydroxy-3-methyl-2-oxobutanoic acid (R05071, EC 1.1.1.86). Catalysed by ketol-acid reductoisomerase: ilvC (O6R08_06190).
Step 3: 3-Hydroxy-3-methyl-2-oxobutanoic acid => (R)-2,3-Dihydroxy-3-methylbutanoate. (R)-2,3-Dihydroxy-3-methylbutanoate + NADP+ <=> 3-Hydroxy-3-methyl-2-oxobutanoic acid + NADPH + H+ (R04440, EC 1.1.1.86). Catalysed by ketol-acid reductoisomerase: ilvC.
  Alternative to steps 2-3: (S)-2-Acetolactate => (R)-2,3-Dihydroxy-3-methylbutanoate. (R)-2,3-Dihydroxy-3-methylbutanoate + NADP+ <=> (S)-2-Acetolactate + NADPH + H+ (R04439, EC 1.1.1.86). Catalysed by ketol-acid reductoisomerase: ilvC.
Step 4: (R)-2,3-Dihydroxy-3-methylbutanoate <=> 3-Methyl-2-oxobutanoic acid. Reaction R04441. No gene is listed for this step.
Step 5: 3-Methyl-2-oxobutanoic acid <=> L-Valine. L-Valine + 2-Oxoglutarate <=> 3-Methyl-2-oxobutanoic acid + L-Glutamate (R01214, EC 2.6.1.42). Catalysed by branched-chain amino acid aminotransferase: O6R08_06180.
Step 6: New starting compound: 2-Oxobutanoate <=> (S)-2-Aceto-2-hydroxybutanoate. Reaction R08648. No gene is listed for this step.
Step 7: (S)-2-Aceto-2-hydroxybutanoate <=> (R)-3-Hydroxy-3-methyl-2-oxopentanoate (R05069, EC 1.1.1.86). Catalysed by ketol-acid reductoisomerase: ilvC.
Step 8: (R)-3-Hydroxy-3-methyl-2-oxopentanoate => (R)-2,3-Dihydroxy-3-methylpentanoate. (R)-2,3-Dihydroxy-3-methylpentanoate + NADP+ <=> (R)-3-Hydroxy-3-methyl-2-oxopentanoate + NADPH + H+ (R05068, EC 1.1.1.86). Catalysed by ketol-acid reductoisomerase: ilvC.
Step 9: (R)-2,3-Dihydroxy-3-methylpentanoate <=> (S)-3-Methyl-2-oxopentanoic acid. Reaction R05070. No gene is listed for this step.
Step 10: (S)-3-Methyl-2-oxopentanoic acid <=> L-Isoleucine. L-Isoleucine + 2-Oxoglutarate <=> (S)-3-Methyl-2-oxopentanoic acid + L-Glutamate (R02199, EC 2.6.1.42). Catalysed by branched-chain amino acid aminotransferase: O6R08_06180.

## De novo pyrimidine biosynthesis, glutamine (+ PRPP) => UMP (module M00051, partly present)
Step 1: L-Glutamine <=> Carbamoyl phosphate. 2 ATP + L-Glutamine + HCO3- + H2O <=> 2 ADP + Orthophosphate + L-Glutamate + Carbamoyl phosphate (R00575, EC 6.3.5.5). Catalysed by carbamoyl-phosphate synthase large subunit: carB (O6R08_04480); carbamoyl-phosphate synthase small subunit: O6R08_04475.
Step 2: Carbamoyl phosphate <=> N-Carbamoyl-L-aspartate. Carbamoyl phosphate + L-Aspartate <=> Orthophosphate + N-Carbamoyl-L-aspartate (R01397, EC 2.1.3.2). Catalysed by aspartate carbamoyltransferase catalytic subunit: O6R08_04465.
Step 3: N-Carbamoyl-L-aspartate <=> (S)-Dihydroorotate. (S)-Dihydroorotate + H2O <=> N-Carbamoyl-L-aspartate (R01993, EC 3.5.2.3). Catalysed by dihydroorotase: O6R08_04470.
Step 4: (S)-Dihydroorotate <=> Orotate. (S)-Dihydroorotate + Fumarate <=> Orotate + Succinate (R01867, EC 1.3.98.1). Catalysed by dihydroorotate dehydrogenase (fumarate): O6R08_00550. Alternatively: (S)-Dihydroorotate + NAD+ <=> Orotate + H+ + NADH (R01869, EC 1.3.1.14). Catalysed by dihydroorotate dehydrogenase electron transfer subunit: O6R08_04485; dihydroorotate dehydrogenase (NAD+) catalytic subunit: O6R08_04490.
Step 5: Orotate + 5-Phospho-alpha-D-ribose 1-diphosphate <=> Orotidine 5'-phosphate. Orotidine 5'-phosphate + Diphosphate <=> Orotate + 5-Phospho-alpha-D-ribose 1-diphosphate (R01870, EC 2.4.2.10). Catalysed by orotate phosphoribosyltransferase: pyrE (O6R08_04500).
Step 6: Orotidine 5'-phosphate <=> UMP. Orotidine 5'-phosphate <=> UMP + CO2 (R00965, EC 4.1.1.23). Catalysed by orotidine-5'-phosphate decarboxylase: pyrF (O6R08_04495).

## Menaquinone biosynthesis, chorismate (+ polyprenyl-PP) => menaquinol (module M00116, partly present)
Step 1: Chorismate <=> Isochorismate (R01717, EC 5.4.4.2). Catalysed by menaquinone-specific isochorismate synthase: O6R08_03995, O6R08_08880.
Step 2: Isochorismate <=> 2-Succinyl-5-enolpyruvyl-6-hydroxy-3-cyclohexene-1-carboxylate. Isochorismate + 2-Oxoglutarate <=> 2-Succinyl-5-enolpyruvyl-6-hydroxy-3-cyclohexene-1-carboxylate + CO2 (R08165, EC 2.2.1.9). Catalysed by 2-succinyl-5-enolpyruvyl-6-hydroxy-3-cyclohexene-1-carboxylate synthase: menD (O6R08_03990).
Step 3: 2-Succinyl-5-enolpyruvyl-6-hydroxy-3-cyclohexene-1-carboxylate <=> (1R,6R)-6-Hydroxy-2-succinylcyclohexa-2,4-diene-1-carboxylate. Reaction R08166. No gene is listed for this step.
Step 4: (1R,6R)-6-Hydroxy-2-succinylcyclohexa-2,4-diene-1-carboxylate <=> 2-Succinylbenzoate. 2-Succinylbenzoate + H2O <=> (1R,6R)-6-Hydroxy-2-succinylcyclohexa-2,4-diene-1-carboxylate (R04031, EC 4.2.1.113). Catalysed by o-succinylbenzoate synthase: O6R08_03985.
Step 5: 2-Succinylbenzoate <=> 2-Succinylbenzoyl-CoA. ATP + 2-Succinylbenzoate + CoA <=> AMP + Diphosphate + 2-Succinylbenzoyl-CoA (R04030, EC 6.2.1.26). Catalysed by o-succinylbenzoate---CoA ligase: O6R08_04000.
Step 6: 2-Succinylbenzoyl-CoA <=> 1,4-Dihydroxy-2-naphthoyl-CoA. 2-Succinylbenzoyl-CoA <=> 1,4-Dihydroxy-2-naphthoyl-CoA + H2O (R07263, EC 4.1.3.36). Catalysed by naphthoate synthase: O6R08_04005.
Step 7: 1,4-Dihydroxy-2-naphthoyl-CoA <=> 1,4-Dihydroxy-2-naphthoate. Reaction R07262. No gene is listed for this step.
Step 8: 1,4-Dihydroxy-2-naphthoate + all-trans-Polyprenyl diphosphate <=> Demethylmenaquinol. all-trans-Polyprenyl diphosphate + 1,4-Dihydroxy-2-naphthoate <=> Demethylmenaquinol + Diphosphate + CO2 (R10757, EC 2.5.1.74). Catalysed by 1,4-dihydroxy-2-naphthoate polyprenyltransferase: O6R08_08910.
Step 9: Demethylmenaquinol <=> Menaquinol. Demethylmenaquinol + S-Adenosyl-L-methionine <=> Menaquinol + S-Adenosyl-L-homocysteine (R09736, EC 2.1.1.163). Catalysed by demethylmenaquinone methyltransferase / 2-methoxy-6-polyprenyl-1,4-benzoquinol methylase: O6R08_08895.

## Shikimate pathway, phosphoenolpyruvate + erythrose-4P => chorismate (module M00022, partly present)
Step 1: Phosphoenolpyruvate + D-Erythrose 4-phosphate <=> 2-Dehydro-3-deoxy-D-arabino-heptonate 7-phosphate. Phosphoenolpyruvate + D-Erythrose 4-phosphate + H2O <=> 2-Dehydro-3-deoxy-D-arabino-heptonate 7-phosphate + Orthophosphate (R01826, EC 2.5.1.54). Catalysed by 3-deoxy-7-phosphoheptulonate synthase: O6R08_03350.
Step 2: 2-Dehydro-3-deoxy-D-arabino-heptonate 7-phosphate <=> 3-Dehydroquinate. 2-Dehydro-3-deoxy-D-arabino-heptonate 7-phosphate <=> 3-Dehydroquinate + Orthophosphate (R03083, EC 4.2.3.4). Catalysed by 3-dehydroquinate synthase: O6R08_05295.
Step 3: 3-Dehydroquinate <=> 3-Dehydroshikimate. 3-Dehydroquinate <=> 3-Dehydroshikimate + H2O (R03084, EC 4.2.1.10). Catalysed by 3-dehydroquinate dehydratase II: aroQ (O6R08_07590).
Step 4: 3-Dehydroshikimate <=> Shikimate. Reaction R02413. No gene is listed for this step.
Step 5: Shikimate <=> Shikimate 3-phosphate. ATP + Shikimate <=> ADP + Shikimate 3-phosphate (R02412, EC 2.7.1.71). Catalysed by shikimate kinase: O6R08_05290.
Step 6: Shikimate 3-phosphate <=> 5-O-(1-Carboxyvinyl)-3-phosphoshikimate. Phosphoenolpyruvate + Shikimate 3-phosphate <=> Orthophosphate + 5-O-(1-Carboxyvinyl)-3-phosphoshikimate (R03460, EC 2.5.1.19). Catalysed by 3-phosphoshikimate 1-carboxyvinyltransferase: aroA (O6R08_05760).
Step 7: 5-O-(1-Carboxyvinyl)-3-phosphoshikimate <=> Chorismate. 5-O-(1-Carboxyvinyl)-3-phosphoshikimate <=> Chorismate + Orthophosphate (R01714, EC 4.2.3.5). Catalysed by chorismate synthase: aroC (O6R08_05285).

## Cobalamin biosynthesis, cobyrinate a,c-diamide => cobalamin (module M00122, partly present)
Step 1: Cob(II)yrinate a,c diamide <=> Adenosyl cobyrinate a,c diamide. 2 ATP + 2 Cob(II)yrinate a,c diamide + [Reduced NADPH---hemoprotein reductase] <=> 2 Triphosphate + 2 Adenosyl cobyrinate a,c diamide + [Oxidized NADPH---hemoprotein reductase] (R12184, EC 2.5.1.17). Catalysed by cob(I)alamin adenosyltransferase: O6R08_05590; cob(I)alamin adenosyltransferase: cobO (O6R08_01920).
Step 2: Adenosyl cobyrinate a,c diamide <=> Adenosyl cobyrinate hexaamide. Adenosyl cobyrinate a,c diamide + 4 L-Glutamine + 4 ATP + 4 H2O <=> Adenosyl cobyrinate hexaamide + 4 L-Glutamate + 4 Orthophosphate + 4 ADP (R05225, EC 6.3.5.10). Catalysed by adenosylcobyric acid synthase: O6R08_01860.
Step 3: Adenosyl cobyrinate hexaamide <=> Adenosyl cobinamide. ATP + Adenosyl cobyrinate hexaamide + (R)-1-Aminopropan-2-ol <=> ADP + Orthophosphate + Adenosyl cobinamide (R07302, EC 6.3.1.10). Catalysed by adenosylcobinamide-phosphate synthase: cbiB (O6R08_01855).
Step 4: Adenosyl cobinamide <=> Adenosyl cobinamide phosphate. Reaction R05221 or R06558. No gene is listed for this step.
  Alternative to steps 3-4: Adenosyl cobyrinate hexaamide <=> Adenosyl cobinamide phosphate. Adenosyl cobyrinate hexaamide + D-1-Aminopropan-2-ol O-phosphate + ATP <=> Adenosyl cobinamide phosphate + ADP + Orthophosphate (R06529, EC 6.3.1.10). Catalysed by adenosylcobinamide-phosphate synthase: cbiB.
Step 5: Adenosyl cobinamide phosphate <=> Adenosine-GDP-cobinamide. Reaction R05222. No gene is listed for this step.
